762966.3 (emmamglass/ProbioticsAndWomensHealth): Pyruvate metabolism
Organism: Parasutterella excrementihominis YIT 11859
9 reactions and 12 genes.
The model file names no subsystems; reactions are grouped by the subsystem or pathway that their identifiers have in BiGG, VMH, KEGG or MetaCyc, so a group may be only a fragment of its pathway.
Identifiers like bbay:A4V04_07910 are KEGG genes, often of other species, which seem to stand in for this genome's matching genes.

- L-Lactate <-> D-Lactate in the cytosol. Lactate Racemase (EC 5.1.2.1), encoded by bbay:A4V04_07910.
- (R)-S-Lactoylglutathione + H2O <-> GSH + H+ + D-Lactate in the cytosol. Glyoxalase Ii (EC 3.1.2.6), encoded by chro:CXB49_16105 or dfi:AXF13_08685 or kbs:EPA93_32200.
- (R)-S-Lactoylglutathione <-> 2-Oxopropanal + GSH in the cytosol. (R)-S-Lactoylglutathione methylglyoxal-lyase (isomerizing) (EC 4.4.1.5), encoded by haxi:HAALTHF_01000n.
- 2 Cytochrome c3+ + D-Lactate <-> Pyruvate + 2 H+ + 2 Cytochrome c2+ in the cytosol. (R)-Lactate:ferricytochrome-c 2-oxidoreductase (EC 1.1.2.4), encoded by rru:Rru_A0442.
- 2 Cytochrome c3+ + L-Lactate <-> Pyruvate + 2 H+ + 2 Cytochrome c2+ in the cytosol. L-Lactate Dehydrogenase (Ferricytochrome) (EC 1.1.2.3), encoded by spiu:SPICUR_03650.
- NADP + L-Malate <-> NADPH + CO2 + Pyruvate in the cytosol. Malate Dehydrogenase (Oxaloacetate Decarboxylating) (Nadp+) (EC 1.1.1.40), encoded by bbay:A4V04_08555 or sutk:FG381_07010.
- H2O + ATP + Pyruvate -> Phosphate + AMP + Phosphoenolpyruvate + 3 H+ in the cytosol. ATP:pyruvate, water phosphotransferase (EC 2.7.9.2), encoded by bbay:A4V04_05800.
- NAD + D-Lactate <-> NADH + Pyruvate + H+ in the cytosol. D-Lactate Dehydrogenase (EC 1.1.1.28), encoded by ebm:SG0102_13240.
- H2O + Acetylphosphate -> Phosphate + Acetate + H+ in the cytosol. Acylphosphatase (EC 3.6.1.7), encoded by pecq:AD017_30410.